Path2Models BMID000000141802: Citrate cycle (TCA cycle)
Organism: Yersinia pestis KIM10+
25 reactions and 33 genes.
The model assigns no subsystems; reactions are grouped by the KEGG pathway of their KEGG reaction, so a group may be only a fragment of its pathway. Arrows are two-way because the pipeline did not curate directions.

- H(+) + oxalatosuccinate(3-) ⇌ CO(2) + 2-oxoglutarate in the intracellular. oxalosuccinate carboxy-lyase (2-oxoglutarate-forming) (EC 1.1.1.41, 1.1.1.42, 4.1.1.-), encoded by y1802.
- 2 H(+) + 2-oxoglutarate + Thiamine diphosphate ⇌ CO(2) + 3-Carboxy-1-hydroxypropyl-ThPP in the intracellular. R00621 (EC 1.2.4.2), encoded by y3067 or y0318 or y0769 or y3066.
- [Dihydrolipoyllysine-residue succinyltransferase] S-succinyldihydrolipoyllysine + Thiamine diphosphate ⇌ 3-Carboxy-1-hydroxypropyl-ThPP + Enzyme N6-(lipoyl)lysine in the intracellular. R03316 (EC 1.2.4.2), encoded by y3067 or y0318 or y0769 or y3066.
- H(+) + [Dihydrolipoyllysine-residue acetyltransferase] S-acetyldihydrolipoyllysine + Thiamine diphosphate ⇌ 2-Hydroxyethyl-ThPP + Enzyme N6-(lipoyl)lysine in the intracellular. R03270 (EC 1.2.4.1), encoded by y0767 or y0318 or y0768 or y0769.
- H(+) + H(+) + pyruvate + Thiamine diphosphate ⇌ CO(2) + 2-Hydroxyethyl-ThPP in the intracellular. pyruvate:thiamin diphosphate acetaldehydetransferase (decarboxylating) (EC 1.2.4.1, 2.2.1.6, 4.1.1.1), encoded by y0767 or y0336 or y2126 or y2127 or y3639 or y3640 or y0318 or y0768 or y0769.
- CO(2) + ADP + phosphoenolpyruvate ⇌ ATP + oxaloacetate in the intracellular. ATP:oxaloacetate carboxy-lyase (transphosphorylating;phosphoenolpyruvate-forming) (EC 4.1.1.49), encoded by y3918 or y0308.
- H2O + acetyl-CoA(4-) + oxaloacetate ⇌ H(+) + CoA + citrate in the intracellular. acetyl-CoA:oxaloacetate C-acetyltransferase (thioester-hydrolysing) (EC 2.3.3.1, 2.3.3.3, 4.1.3.7), encoded by y3072 or y2383.
- H2O + cis-aconitate(3-) ⇌ citrate in the intracellular. citrate hydro-lyase (cis-aconitate-forming) (EC 4.2.1.3, 4.2.1.4), encoded by y0771 or y2063.
- CoA + citrate + ATP ⇌ acetyl-CoA(4-) + oxaloacetate + ADP + phosphate in the intracellular. acetyl-CoA:oxaloacetate C-acetyltransferase [(pro-S)-carboxymethyl-forming, ADP-phosphorylating] (EC 2.3.3.8, 4.1.3.6), encoded by y3072 or y2383.
- dihydrolipoylprotein + acetyl-CoA(4-) ⇌ CoA + [Dihydrolipoyllysine-residue acetyltransferase] S-acetyldihydrolipoyllysine in the intracellular. acetyl-CoA:enzyme N6-(dihydrolipoyl)lysine S-acetyltransferase (EC 2.3.1.12), encoded by y0768 or y0318 or y0767 or y0769.
- H(+) + CO(2) + reduced ferredoxin + acetyl-CoA(4-) ⇌ CoA + oxidized ferredoxin + pyruvate in the intracellular. pyruvate:ferredoxin 2-oxidoreductase (CoA-acetylating) (EC 1.2.7.-, 1.2.7.1), encoded by y0318 or y0767 or y0768 or y0769 or y2790 or y1999.
- 2 H(+) + CO(2) + 2 reduced ferredoxin + succinyl-CoA(5-) ⇌ CoA + 2 oxidized ferredoxin + 2-oxoglutarate in the intracellular. 2-oxoglutarate:ferredoxin oxidoreductase (decarboxylating) (EC 1.2.7.3), encoded by y0318 or y0769 or y3066 or y3067.
- NAD(+) + isocitrate(3-) ⇌ NADH(2-) + CO(2) + 2-oxoglutarate in the intracellular. Isocitrate:NAD+ oxidoreductase (decarboxylating) (EC 1.1.1.286, 1.1.1.41), encoded by y1802.
- H(+) + oxaloacetate + GTP ⇌ CO(2) + GDP(2-) + phosphoenolpyruvate in the intracellular. GTP:oxaloacetate carboxy-lyase (adding GTP;phosphoenolpyruvate-forming) (EC 4.1.1.32), encoded by y0308 or y3918.
- H(+) + CO(2) + phosphoenolpyruvate + IDP ⇌ ITP(3-) + oxaloacetate in the intracellular. ITP:oxaloacetate carboxy-lyase (adding ITP; phosphoenolpyruvate-forming) (EC 4.1.1.32, 4.1.1.49), encoded by y0308 or y3918.
- H(+) + phosphate + IDP + succinyl-CoA(5-) ⇌ CoA + succinate(2-) + ITP(3-) in the intracellular. Succinate:CoA ligase (IDP-forming) (EC 6.2.1.4), encoded by y3064 or y3065.
- ADP + phosphate + succinyl-CoA(5-) ⇌ CoA + succinate(2-) + ATP in the intracellular. Succinate:CoA ligase (ADP-forming) (EC 6.2.1.4, 6.2.1.5), encoded by y3064 or y3065.
- H(+) + CoA + succinate(2-) + GTP ⇌ GDP(2-) + phosphate + succinyl-CoA(5-) in the intracellular. Succinate:CoA ligase (GDP-forming) (EC 6.2.1.4), encoded by y3064 or y3065.
- dihydrolipoylprotein + succinyl-CoA(5-) ⇌ CoA + [Dihydrolipoyllysine-residue succinyltransferase] S-succinyldihydrolipoyllysine in the intracellular. succinyl-CoA:enzyme N6-(dihydrolipoyl)lysine S-succinyltransferase (EC 2.3.1.61), encoded by y3066 or y0318 or y0769 or y3067.
- succinate(2-) + Ubiquinone ⇌ Ubiquinol + fumarate(2-) in the intracellular. Succinate:ubiquinone oxidoreductase (EC 1.3.5.1), encoded by y0614 or y0615 or y0616 or y0617 or y3068 or y3069 or y3070 or y3071.
- H2O + fumarate(2-) ⇌ (S)-malate in the intracellular. (S)-malate hydro-lyase (fumarate-forming) (EC 4.2.1.2), encoded by y0854 or y2106.
- H(+) + NADH(2-) + oxaloacetate ⇌ NAD(+) + (S)-malate in the intracellular. (S)-malate:NAD+ oxidoreductase (EC 1.1.1.299, 1.1.1.37, 1.1.1.38), encoded by y0668.
- H(+) + NADH(2-) + Enzyme N6-(lipoyl)lysine ⇌ dihydrolipoylprotein + NAD(+) in the intracellular. enzyme N6-(dihydrolipoyl)lysine:NAD+ oxidoreductase (EC 1.8.1.4), encoded by y0318 or y0769 or y3066 or y3067 or y0767 or y0768.
- H(+) + oxalatosuccinate(3-) + NADPH ⇌ NADP(+) + isocitrate(3-) in the intracellular. Isocitrate:NADP+ oxidoreductase (EC 1.1.1.42), encoded by y1802.
- H2O + cis-aconitate(3-) ⇌ isocitrate(3-) in the intracellular. isocitrate hydro-lyase (cis-aconitate-forming) (EC 4.2.1.3), encoded by y0771 or y2063.

Genes: y0767, y0336, y2126, y2127, y3639, y3640, y0318, y0768, y0769, y3066, y3067, y3918, y0308, y3064, y3065, y1802, y0854, y2106, y0771, y2063, y3072, y2383, y0668, y2790, y1999, y0614, y0615, y0616, y0617, y3068, y3069, y3070, y3071